Pathway: Alanine, aspartate and glutamate metabolism - Endozoicomonas sp. GU-1
KEGG pathway eng00250
Organism: Endozoicomonas sp. GU-1 (Prokaryotes > Bacteria > other Gammaproteobacteria > Endozoicomonas)
Projected from a reference pathway through KEGG orthologs, so not all of it need apply to this organism.
Class: Metabolism > Amino acid metabolism

Reactions:
* L-Glutamate <=> Ammonia + 2-Oxoglutarate. L-Glutamate + NAD+ + H2O <=> 2-Oxoglutarate + Ammonia + NADH + H+ (R00243, EC 1.4.1.2). Catalysed by glutamate dehydrogenase: O2T12_09525.
* L-Glutamate <=> Ammonia + 2-Oxoglutarate. L-Glutamate + NADP+ + H2O <=> 2-Oxoglutarate + Ammonia + NADPH + H+ (R00248, EC 1.4.1.13). Catalysed by glutamate synthase (NADPH) large chain: gltB (O2T12_07625); glutamate synthase (NADPH) small chain: O2T12_07630.
* L-Glutamine + 2-Oxoglutarate => L-Glutamate. 2 L-Glutamate + NADP+ <=> L-Glutamine + 2-Oxoglutarate + NADPH + H+ (R00114, EC 1.4.1.13). Catalysed by glutamate synthase (NADPH) large chain: gltB; glutamate synthase (NADPH) small chain: O2T12_07630.
* L-Glutamate => L-Glutamine. ATP + L-Glutamate + Ammonia <=> ADP + Orthophosphate + L-Glutamine (R00253, EC 6.3.1.2). Catalysed by glutamine synthetase: glnA (O2T12_04715), O2T12_08480.
* L-Glutamine => Ammonia + L-Glutamate. L-Glutamine + H2O <=> L-Glutamate + Ammonia (R00256, EC 6.3.5.5). Catalysed by carbamoyl-phosphate synthase large subunit: carB (O2T12_20275); carbamoyl-phosphate synthase small subunit: carA (O2T12_20280).
* L-Glutamine => Carbamoyl phosphate. 2 ATP + L-Glutamine + HCO3- + H2O <=> 2 ADP + Orthophosphate + L-Glutamate + Carbamoyl phosphate (R00575, EC 6.3.5.5). Catalysed by carbamoyl-phosphate synthase large subunit: carB; carbamoyl-phosphate synthase small subunit: carA.
* L-Glutamine => D-Glucosamine 6-phosphate. L-Glutamine + D-Fructose 6-phosphate <=> L-Glutamate + D-Glucosamine 6-phosphate (R00768, EC 2.6.1.16). Catalysed by glutamine---fructose-6-phosphate transaminase (isomerizing): glmS (O2T12_01385).
* L-Glutamine => 5-Phosphoribosylamine. 5-Phosphoribosylamine + Diphosphate + L-Glutamate <=> L-Glutamine + 5-Phospho-alpha-D-ribose 1-diphosphate + H2O (R01072, EC 2.4.2.14). Catalysed by amidophosphoribosyltransferase: purF (O2T12_14730).
* (S)-1-Pyrroline-5-carboxylate <=> L-Glutamate. (S)-1-Pyrroline-5-carboxylate + NAD+ + 2 H2O <=> L-Glutamate + NADH + H+ (R00707, EC 1.2.1.88). Catalysed by RHH-type transcriptional regulator, proline utilization regulon repressor / proline dehydrogenase / delta 1-pyrroline-5-carboxylate dehydrogenase: putA (O2T12_03940).
* (S)-1-Pyrroline-5-carboxylate <=> L-Glutamate. (S)-1-Pyrroline-5-carboxylate + NADP+ + 2 H2O <=> L-Glutamate + NADPH + H+ (R00708, EC 1.2.1.88). Catalysed by RHH-type transcriptional regulator, proline utilization regulon repressor / proline dehydrogenase / delta 1-pyrroline-5-carboxylate dehydrogenase: putA.
* Pyruvate => L-Alanine. L-Alanine + NAD+ + H2O <=> Pyruvate + Ammonia + NADH + H+ (R00396, EC 1.4.1.1). Catalysed by alanine dehydrogenase: ald (O2T12_08420).
* L-Aspartate <=> Oxaloacetate. L-Aspartate + 2-Oxoglutarate <=> Oxaloacetate + L-Glutamate (R00355, EC 2.6.1.1). Catalysed by aspartate aminotransferase: O2T12_11365.
* L-Aspartate => Oxaloacetate. L-Aspartate + H2O + Oxygen <=> Oxaloacetate + Ammonia + Hydrogen peroxide (R00357, EC 1.4.3.16). Catalysed by L-aspartate oxidase: nadB (O2T12_11130).
* L-Asparagine => L-Aspartate. L-Asparagine + H2O <=> L-Aspartate + Ammonia (R00485, EC 3.5.1.1). Catalysed by L-asparaginase: O2T12_11060.
* L-Aspartate => Fumarate. L-Aspartate <=> Fumarate + Ammonia (R00490, EC 4.3.1.1). Catalysed by aspartate ammonia-lyase: aspA (O2T12_18605).
* L-Aspartate <=> D-Aspartate (R00491, EC 5.1.1.13). Catalysed by aspartate racemase: O2T12_01580.
* L-Aspartate => N6-(1,2-Dicarboxyethyl)-AMP. GTP + IMP + L-Aspartate <=> GDP + Orthophosphate + N6-(1,2-Dicarboxyethyl)-AMP (R01135, EC 6.3.4.4). Catalysed by adenylosuccinate synthase: O2T12_22295.
* N6-(1,2-Dicarboxyethyl)-AMP => Fumarate. N6-(1,2-Dicarboxyethyl)-AMP <=> Fumarate + AMP (R01083, EC 4.3.2.2). Catalysed by adenylosuccinate lyase: purB (O2T12_13865).
* L-Aspartate => N-Carbamoyl-L-aspartate. Carbamoyl phosphate + L-Aspartate <=> Orthophosphate + N-Carbamoyl-L-aspartate (R01397, EC 2.1.3.2). Catalysed by aspartate carbamoyltransferase catalytic subunit: pyrB (O2T12_21415); aspartate carbamoyltransferase regulatory subunit: pyrI (O2T12_21420).
* L-Aspartate => N-(L-Arginino)succinate. ATP + L-Citrulline + L-Aspartate <=> AMP + Diphosphate + N-(L-Arginino)succinate (R01954, EC 6.3.4.5). Catalysed by argininosuccinate synthase: O2T12_17855.
* N-(L-Arginino)succinate => Fumarate. N-(L-Arginino)succinate <=> Fumarate + L-Arginine (R01086, EC 4.3.2.1). Catalysed by argininosuccinate lyase: argH (O2T12_23160).

Compounds on the reference map, across all species:
Ammonia; Pyruvate; L-Glutamate; 2-Oxoglutarate; Oxaloacetate; L-Alanine; Succinate; L-Aspartate; L-Glutamine; Fumarate; L-Asparagine; Citrate; Carbamoyl phosphate; Succinate semialdehyde; 4-Aminobutanoate; D-Glucosamine 6-phosphate; D-Aspartate; N-Carbamoyl-L-aspartate; 2-Oxoglutaramate; N-Acetyl-L-aspartate; 2-Oxosuccinamate; 5-Phosphoribosylamine; N-(L-Arginino)succinate; N6-(1,2-Dicarboxyethyl)-AMP; (S)-1-Pyrroline-5-carboxylate; N-Acetylaspartylglutamate; beta-Citryl-L-glutamate; N-Acetylaspartylglutamylglutamate

Related pathways:
* Glycolysis / Gluconeogenesis; Citrate cycle (TCA cycle); Arginine biosynthesis; Purine metabolism; Pyrimidine metabolism; Glycine, serine and threonine metabolism; Monobactam biosynthesis; Lysine biosynthesis; Arginine and proline metabolism; Histidine metabolism; beta-Alanine metabolism; Cyanoamino acid metabolism; D-Amino acid metabolism; Glutathione metabolism; Amino sugar and nucleotide sugar metabolism; Pyruvate metabolism; Glyoxylate and dicarboxylate metabolism; Butanoate metabolism; C5-Branched dibasic acid metabolism; Nicotinate and nicotinamide metabolism; Pantothenate and CoA biosynthesis; Porphyrin metabolism; Nitrogen metabolism
